One subsystem of AGORA2 Streptococcus pneumoniae GA13494, a genome-scale metabolic model of Streptococcus pneumoniae GA13494, version 2.01: 51 reactions and 19 genes.

1. CDP-glycerol polyglycerophosphate glycerophosphotransferase
   N-Acetyl-beta-D-mannosaminyl-1,4-N-acetyl-D- glucosaminyldiphosphoundecaprenol + 45 CDPglycerol <=> 45 CMP + 45 H+ + Prenol-45n teichoic acid  (cytosol)
   MetaNetX MNXR28650

2. D-alanine-polyphosphoribitol ligase
   45 D-alanine + 45 ATP + Prenol-45n teichoic acid => 45 AMP + 45 H2O + 45 Diphosphate + Prenol-45n teichoic acid-alanine substituted  (cytosol)
   Genes: SPAR31_RS13340 and SPAR31_RS13345 and SPAR31_RS13350 and SPAR31_RS13335
   MetaNetX MNXR28649

3. Teichoic acid D-alanine substituted export
   Peptidoglycan polymer (n-1 subunits) + Prenol-45n teichoic acid-alanine substituted <=> glycerol teichoic acid (n=45), linked, D-ala substituted + Undecaprenyl phosphate  (cytosol)
   MetaNetX MNXR28654

4. UDP-N-acetylglucosamine:undecaprenylphosphate N-acetylglucosamine -1-phosphate transferase, EC 2.7.8.33
   UDP-N-acetyl-alpha-D-glucosamine(2-) + Undecaprenyl phosphate => UMP + Undecaprenyl diphospho N-acetyl-glucosamine  (cytosol)
   MetaNetX MNXR81467

5. Minor teichoic acid synthesis (n=30)
   H2O + 30 UDP-N-acetyl-D-galactosamine(2-) + 30 UDPglucose <=> minor teichoic acid (acetylgalactosamine glucose phosphate, n=30) + 30 UDP + 30 UMP  (cytosol)
   MetaNetX MNXR84311

6. phospho-N-acetylmuramoyl-pentapeptide-transferase (gamma-glutamate), EC 2.7.8.13
   UDP-N-acetylmuramoyl-L-alanyl-gamma-D-glutamyl-L-lysyl-D-alanyl-D-alanine + Undecaprenyl phosphate => Undecaprenyl-diphospho-N-acetylmuramoyl-L-alanyl-gamma-D-glutamyl-L-lysyl-D-alanyl-D-alanine + UMP  (cytosol)
   Genes: SPAR31_RS05805
   MetaNetX MNXR55822

7. UDP-N-acetylglucosamine-N-acetylmuramyl-(pentapeptide)pyrophosphoryl-undecaprenol N-acetylglucosamine transferase, EC 2.4.1.227
   Undecaprenyl-diphospho-N-acetylmuramoyl-L-alanyl-gamma-D-glutamyl-L-lysyl-D-alanyl-D-alanine + UDP-N-acetyl-alpha-D-glucosamine(2-) => H+ + Undecaprenyl-diphospho-N-acetylmuramoyl-(N-acetylglucosamine)-L-alanyl-gamma-D-glutamyl-L-lysyl-D-alanyl-D-alanine + UDP  (cytosol)
   Genes: SPAR31_RS07570
   MetaNetX MNXR55984

8. glutamine synthetase (uaaGgla), EC 6.3.1.2
   ATP + Ammonium + Undecaprenyl-diphospho-N-acetylmuramoyl-(N-acetylglucosamine)-L-alanyl-gamma-D-glutamyl-L-lysyl-D-alanyl-D-alanine => ADP + H+ + phosphate + Undecaprenyl-diphospho-N-acetylmuramoyl-(N-acetylglucosamine)-L-alanyl-D-isoglutaminyl-L-lysyl-D-alanyl-D-alanine  (cytosol)
   Genes: SPAR31_RS06720
   MetaNetX MNXR83020

9. phospho-N-acetylmuramoyl-pentapeptide-transferase (meso-2,6-diaminopimelate), EC 2.7.8.13
   Undecaprenyl phosphate + UDP-N-acetylmuramoyl-L-alanyl-D-glutamyl-meso-2,6-diaminopimeloyl-D-alanyl-D-alanine => Undecaprenyl-diphospho-N-acetylmuramoyl-L-alanyl-D-glutamyl-meso-2,6-diaminopimeloyl-D-alanyl-D-alanine + UMP  (cytosol)
   Genes: SPAR31_RS05805
   MetaNetX MNXR4101

10. UDP-N-acetylglucosamine-N-acetylmuramyl-(pentapeptide)pyrophosphoryl-undecaprenol N-acetylglucosamine transferase, EC 2.4.1.227
   UDP-N-acetyl-alpha-D-glucosamine(2-) + Undecaprenyl-diphospho-N-acetylmuramoyl-L-alanyl-D-glutamyl-meso-2,6-diaminopimeloyl-D-alanyl-D-alanine => H+ + Undecaprenyl-diphospho-N-acetylmuramoyl-(N-acetylglucosamine)-L-ala-D-glu-meso-2,6-diaminopimeloyl-D-ala-D-ala + UDP  (cytosol)
   Genes: SPAR31_RS07570
   MetaNetX MNXR55985

11. glutamine synthetase (uaagmda), EC 6.3.1.2
   ATP + Ammonium + Undecaprenyl-diphospho-N-acetylmuramoyl-(N-acetylglucosamine)-L-ala-D-glu-meso-2,6-diaminopimeloyl-D-ala-D-ala => ADP + H+ + phosphate + Undecaprenyl-diphospho-N-acetylmuramoyl-(N-acetylglucosamine)-L-alanyl-D-glutaminyl-meso-2,6-diaminopimeloyl-D-alanyl-D-alanine  (cytosol)
   Genes: SPAR31_RS06720
   MetaNetX MNXR83021

12. Peptidoglycan subunit synthesis
   Peptidoglycan polymer (n-1 subunits) + H+ + Undecaprenyl-diphospho-N-acetylmuramoyl-(N-acetylglucosamine)-L-ala-D-glu-meso-2,6-diaminopimeloyl-D-ala-D-ala => Peptidoglycan polymer (n subunits) + CO2 + Undecaprenyl diphosphate  (cytosol)
   Genes: SPAR31_RS04410 or SPAR31_RS06215 or SPAR31_RS12940
   MetaNetX MNXR67415

13. undecaprenyl-diphosphatase, EC 3.6.1.27
   H2O + Undecaprenyl diphosphate => H+ + phosphate + Undecaprenyl phosphate  (cytosol)
   Genes: SPAR31_RS06585
   MetaNetX MNXR55989

14. Teichoic acid glucose substituted export
   Peptidoglycan polymer (n-1 subunits) + Prenol-45n teichoic acid-glucose substituted <=> glycerol teichoic acid (n=45), linked, glucose substituted + Undecaprenyl phosphate  (cytosol)
   MetaNetX MNXR28653

15. Teichoic acid unsubstituted export
   Peptidoglycan polymer (n-1 subunits) + Prenol-45n teichoic acid <=> glycerol teichoic acid (n=45), linked, unsubstituted + Undecaprenyl phosphate  (cytosol)
   MetaNetX MNXR28652

16. Polyglycerol-phosphate alpha-glucosyltransferase
   Prenol-45n teichoic acid + 45 UDPglucose <=> 45 H+ + Prenol-45n teichoic acid-glucose substituted + 45 UDP  (cytosol)
   MetaNetX MNXR80491

17. glucosamine-1-phosphate N-acetyltransferase, EC 2.3.1.157
   Acetyl-CoA + D-Glucosamine 1-phosphate => N-Acetyl-D-glucosamine 1-phosphate + CoA + H+  (cytosol)
   Genes: 760772.3.989_5_4.peg
   MetaNetX MNXR2417

18. glutamine synthetase (uaaAgld), EC 6.3.1.2
   ATP + Ammonium + Undecaprenyl-diphospho-N-acetylmuramoyl-(N-acetylglucosamine)-L-alanyl-D-glutamyl-L-lysyl-D-alanyl-D-alanine => ADP + H+ + phosphate + Undecaprenyl-diphospho-N-acetylmuramoyl-(N-acetylglucosamine)-L-alanyl-D-glutaminyl-L-lysyl-D-alanyl-D-alanine  (cytosol)
   Genes: SPAR31_RS06720
   MetaNetX MNXR83019

19. Hexadecanoyl(palmitoyl)-glycerol-3-phosphate O-acyltransferase
   Glycerol 3-phosphate + fa6coa,Iso-C16:0 CoA Isohexadecanoyl-CoA <=> 1-hexadecanoyl-sn-glycerol 3-phosphate + CoA  (cytosol)
   Genes: SPAR31_RS04525 and SPAR31_RS08260
   MetaNetX MNXR80496

20. isoheptadecanoyl-UDP-glucosyltransferase (monoglucosyl)
   1,2-Diisoheptadecanoyl-sn-glycerol + UDPglucose <=> H+ + Monoglucosyl-1,2 diisoheptadecanoylglycerol + UDP  (cytosol)
   MetaNetX MNXR80528

21. isoheptadecanoyl-UDP-glucosyltransferase (diglucosyl)
   Monoglucosyl-1,2 diisoheptadecanoylglycerol + UDPglucose <=> Diglucosyl-1,2 diisoheptadecanoylglycerol + H+ + UDP  (cytosol)
   MetaNetX MNXR80519

22. isoheptadecanoyl-lipoteichoic acid synthesis (n=24), linked, unsubstituted, EC 2.7.8.12
   24 CDPglycerol + Diglucosyl-1,2 diisoheptadecanoylglycerol <=> 24 CMP + 24 H+ + Isoheptadecanoyllipoteichoic acid (n=24), linked, unsubstituted  (cytosol)
   MetaNetX MNXR28749

23. Isoheptadecanoyl-lipoteichoic acid synthesis n=24 linked glucose substituted
   Isoheptadecanoyllipoteichoic acid (n=24), linked, unsubstituted + 24 UDPglucose <=> 24 H+ + Isoheptadecanoyllipoteichoic acid (n=24), linked, glucose substituted + 24 UDP  (cytosol)
   MetaNetX MNXR80537

24. Isoheptadecanoyl-lipoteichoic acid synthesis n=24 unlinked D-alanine substituted
   24 D-alanine + 24 ATP + Isoheptadecanoyllipoteichoic acid (n=24), linked, unsubstituted => 24 AMP + 24 H2O + Isoheptadecanoyllipoteichoic acid (n=24), linked, D-alanine substituted + 24 Diphosphate  (cytosol)
   Genes: SPAR31_RS13335
   MetaNetX MNXR28776

25. isoheptadecanoyl-lipoteichoic acid synthesis (n=24), linked, N-acetylglucosamine substituted, EC 2.7.8.-
   Isoheptadecanoyllipoteichoic acid (n=24), linked, unsubstituted + 24 UDP-N-acetyl-alpha-D-glucosamine(2-) <=> 24 H+ + Isoheptadecanoyllipoteichoic acid (n=24), linked, N-acetyl-D-glucosamine + 24 UDP  (cytosol)
   MetaNetX MNXR67457

26. phosphoglucosamine mutase, EC 5.4.2.10
   D-Glucosamine 1-phosphate <=> D-Glucosamine 6-phosphate  (cytosol)
   Genes: 760772.3.1696_3.peg
   MetaNetX MNXR4183

27. Stearoyl-glycerol-3-phosphate O-acyltransferase
   Glycerol 3-phosphate + Stearoyl-CoA (n-C18:0CoA) => 1-octadecanoyl-sn-glycerol 3-phosphate + CoA  (cytosol)
   Genes: SPAR31_RS04525 and SPAR31_RS08260
   MetaNetX MNXR92341

28. Stearoyl-UDP-glucosyltransferase monoglucosyl
   1,2-Diacyl-sn-glycerol (dioctadecanoyl, n-C18:0) + UDPglucose => H+ + Monoglucosyl-1,2 distearoylglycerol + UDP  (cytosol)
   MetaNetX MNXR94335

29. Stearoyl-UDP-glucosyltransferase diglucosyl
   Monoglucosyl-1,2 distearoylglycerol + UDPglucose => Diglucosyl-1,2 distearoylglycerol + H+ + UDP  (cytosol)
   MetaNetX MNXR80518

30. stearoyl-lipoteichoic acid synthesis (n=24), linked, unsubstituted, EC 2.7.8.12
   24 CDPglycerol + Diglucosyl-1,2 distearoylglycerol <=> 24 CMP + 24 H+ + Stearoyllipoteichoic acid (n=24), linked, unsubstituted  (cytosol)
   MetaNetX MNXR28748

31. Stearoyl-lipoteichoic acsd synthesis n=24 linked glucose substituted
   Stearoyllipoteichoic acid (n=24), linked, unsubstituted + 24 UDPglucose <=> 24 H+ + Stearoyllipoteichoic acid (n=24), linked, glucose substituted + 24 UDP  (cytosol)
   MetaNetX MNXR80536

32. Stearoyl-lipoteichoic acid synthesis n=24 unlinked D-alanine substituted
   24 D-alanine + 24 ATP + Stearoyllipoteichoic acid (n=24), linked, unsubstituted => 24 AMP + 24 H2O + 24 Diphosphate + Stearoyllipoteichoic acid (n=24), linked, D-alanine substituted  (cytosol)
   Genes: SPAR31_RS13335
   MetaNetX MNXR28775

33. stearoyl-lipoteichoic acid synthesis (n=24), linked, N-acetylglucosamine substituted, EC 2.7.8.-
   Stearoyllipoteichoic acid (n=24), linked, unsubstituted + 24 UDP-N-acetyl-alpha-D-glucosamine(2-) <=> 24 H+ + Stearoyllipoteichoic acid (n=24), linked, N-acetyl-D-glucosamine + 24 UDP  (cytosol)
   MetaNetX MNXR67456

34. Tetradecanoyl-CoA(myristoyl)-glycerol-3-phosphate O-acyltransferase
   Glycerol 3-phosphate + Tetradecanoyl-CoA (n-C14:0CoA) <=> 1-tetradecanoyl-sn-glycerol 3-phosphate + CoA  (cytosol)
   Genes: SPAR31_RS04525 and SPAR31_RS08260
   MetaNetX MNXR28660

35. anteisoheptadecanoyl-lipoteichoic acid synthesis (n=24), linked, unsubstituted, EC 2.7.8.12
   24 CDPglycerol + Diglucosyl-1,2 dianteisoheptadecanoylglycerol <=> Anteisoheptadecanoyllipoteichoic acid (n=24), linked, unsubstituted + 24 CMP + 24 H+  (cytosol)
   MetaNetX MNXR28750

36. Anteisoheptadecanoyl-lipoteichoic acid synthesis n=24 linked glucose substituted
   Anteisoheptadecanoyllipoteichoic acid (n=24), linked, unsubstituted + 24 UDPglucose <=> Anteisoheptadecanoyllipoteichoic acid (n=24), linked, glucose substituted + 24 H+ + 24 UDP  (cytosol)
   MetaNetX MNXR80538

37. Anteisoheptadecanoyl-lipoteichoic acid synthesis n=24 unlinked D-alanine substituted
   Anteisoheptadecanoyllipoteichoic acid (n=24), linked, unsubstituted + 24 D-alanine + 24 ATP => Anteisoheptadecanoyllipoteichoic acid (n=24), linked, D-alanine substituted + 24 AMP + 24 H2O + 24 Diphosphate  (cytosol)
   Genes: SPAR31_RS13335
   MetaNetX MNXR28777

38. anteisoheptadecanoyl-lipoteichoic acid synthesis (n=24), linked, N-acetylglucosamine substituted, EC 2.7.8.-
   Anteisoheptadecanoyllipoteichoic acid (n=24), linked, unsubstituted + 24 UDP-N-acetyl-alpha-D-glucosamine(2-) <=> Anteisoheptadecanoyllipoteichoic acid (n=24), linked, N-acetyl-D-glucosamine + 24 H+ + 24 UDP  (cytosol)
   MetaNetX MNXR67458

39. Myristoyl-lipoteichoic acid synthesis n=24 unlinked D-alanine substituted
   24 D-alanine + 24 ATP + Myristoyllipoteichoic acid (n=24), linked, unsubstituted => 24 AMP + 24 H2O + Myristoyllipoteichoic acid (n=24), linked, D-alanine substituted + 24 Diphosphate  (cytosol)
   Genes: SPAR31_RS13335
   MetaNetX MNXR94336

40. Palmitoyl-lipoteichoic acid synthesis n=24 unlinked D-alanine substituted
   24 D-alanine + 24 ATP + Palmitoyllipoteichoic acid (n=24), linked, unsubstituted => 24 AMP + 24 H2O + Palmitoyllipoteichoic acid (n=24), linked, D-alanine substituted + 24 Diphosphate  (cytosol)
   Genes: SPAR31_RS13335
   MetaNetX MNXR28773

41. Anteisopentadecanoyl-lipoteichoic acid synthesis n=24 unlinked D-alanine substituted
   Anteisopentadecanoyllipoteichoic acid (n=24), linked, unsubstituted + 24 D-alanine + 24 ATP => Anteisopentadecanoyllipoteichoic acid (n=24), linked, D-alanine substituted + 24 AMP + 24 H2O + 24 Diphosphate  (cytosol)
   Genes: SPAR31_RS13335
   MetaNetX MNXR80543

42. Isotetradecanoyl-lipoteichoic acid synthesis n=24 unlinked D-alanine substituted
   24 D-alanine + 24 ATP + Isotetradecanoyllipoteichoic acid (n=24), linked, unsubstituted => 24 AMP + 24 H2O + Isotetradecanoyllipoteichoic acid (n=24), linked, D-alanine substituted + 24 Diphosphate  (cytosol)
   Genes: SPAR31_RS13335
   MetaNetX MNXR28778

43. Isopentadecanoyl-lipoteichoic acid synthesis n=24 unlinked D-alanine substituted
   24 D-alanine + 24 ATP + Isopentadecanoyllipoteichoic acid (n=24), linked, unsubstituted => 24 AMP + 24 H2O + Isopentadecanoyllipoteichoic acid (n=24), linked, D-alanine substituted + 24 Diphosphate  (cytosol)
   Genes: SPAR31_RS13335
   MetaNetX MNXR28779

44. Isohexadecanoyl-lipoteichoic acid synthesis n=24 unlinked D-alanine substituted
   24 D-alanine + 24 ATP + Isohexadecanoyllipoteichoic acid (n=24), linked, unsubstituted => 24 AMP + 24 H2O + Isohexadecanoyllipoteichoic acid (n=24), linked, D-alanine substituted + 24 Diphosphate  (cytosol)
   Genes: SPAR31_RS13335
   MetaNetX MNXR28781

45. UDP-N-acetylenolpyruvoylglucosamine reductase, EC 1.1.1.158
   H+ + NADPH + UDP-N-acetyl-3-O-(1-carboxyvinyl)-D-glucosamine => NADP+ + UDP-N-acetylmuramate  (cytosol)
   Genes: SPAR31_RS11185
   MetaNetX MNXR55988

46. UDP-N-acetylmuramoyl-L-alanine synthetase, EC 6.3.2.8
   L-alanine + ATP + UDP-N-acetylmuramate => ADP + H+ + phosphate + UDP-N-acetylmuramoyl-L-alanine  (cytosol)
   Genes: SPAR31_RS11860
   MetaNetX MNXR55986

47. UDP-N-acetylmuramoyl-L-alanyl-D-glutamate synthetase, EC 6.3.2.9
   ATP + D-Glutamate + UDP-N-acetylmuramoyl-L-alanine => ADP + H+ + phosphate + UDP-N-acetylmuramoyl-L-alanyl-D-glutamate  (cytosol)
   Genes: SPAR31_RS07565
   MetaNetX MNXR5205

48. UDP-N-acetylmuramoyl-L-alanyl-D-glutamyl-meso-2,6-diaminopimelate synthetase, EC 6.3.2.13
   meso-2,6-Diaminoheptanedioate + ATP + UDP-N-acetylmuramoyl-L-alanyl-D-glutamate => ADP + H+ + phosphate + UDP-N-acetylmuramoyl-L-alanyl-D-gamma-glutamyl-meso-2,6-diaminopimelate  (cytosol)
   MetaNetX MNXR5186

49. UDP-N-acetylmuramoyl-L-alanyl-D-glutamyl-meso-2,6-diaminopimeloyl-D-alanyl-D-alanine synthetase, EC 6.3.2.15
   D-Alanyl-D-alanine + ATP + UDP-N-acetylmuramoyl-L-alanyl-D-gamma-glutamyl-meso-2,6-diaminopimelate => ADP + H+ + phosphate + UDP-N-acetylmuramoyl-L-alanyl-D-glutamyl-meso-2,6-diaminopimeloyl-D-alanyl-D-alanine  (cytosol)
   MetaNetX MNXR5251

50. Undecaprenyl diphosphate synthase, EC 2.5.1.31
   Farnesyl diphosphate + 8 Isopentenyl diphosphate => 8 Diphosphate + Undecaprenyl diphosphate  (cytosol)
   Genes: SPAR31_RS05510
   MetaNetX MNXR55990

51. URFGTT, EC 2.1.1.-
   2-Octaprenyl-6-methoxy-1,4-benzoquinone + S-Adenosyl-L-methionine => 2-Octaprenyl-3-methyl-6-methoxy-1,4-benzoquinone + S-Adenosyl-L-homocysteine + H+  (cytosol)
   MetaNetX MNXR56039

Subsystem: Cell wall biosynthesis